Cardiolipin Biosynthesis CL(i-12:0/a-17:0/i-22:0/i-17:0)[rac] (SMP0420430)

Organism: Mus musculus
Category: Metabolite Pathway / Metabolic

Summary:
Cardiolipin (CL) is an important component of the inner mitochondrial membrane where it constitutes about 20% of the total lipid composition. It is essential for the optimal function of numerous enzymes that are involved in mitochondrial energy metabolism (Wikipedia). Cardiolipin biosynthesis occurs mainly in the mitochondria, but there also exists an alternative synthesis route for CDP-diacylglycerol that takes place in the endoplasmic reticulum. This second route may supplement this pathway. All membrane-localized enzymes are coloured dark green in the image. First, dihydroxyacetone phosphate (or glycerone phosphate) from glycolysis is used by the cytosolic enzyme glycerol-3-phosphate dehydrogenase [NAD(+)] to synthesize sn-glycerol 3-phosphate. Second, the mitochondrial outer membrane enzyme glycerol-3-phosphate acyltransferase esterifies an acyl-group to the sn-1 position of sn-glycerol 3-phosphate to form 1-acyl-sn-glycerol 3-phosphate (lysophosphatidic acid or LPA). Third, the enzyme 1-acyl-sn-glycerol-3-phosphate acyltransferase converts LPA into phosphatidic acid (PA or 1,2-diacyl-sn-glycerol 3-phosphate) by esterifying an acyl-group to the sn-2 position of the glycerol backbone. PA is then transferred to the inner mitochondrial membrane to continue cardiolipin synthesis. Fourth, magnesium-dependent phosphatidate cytidylyltransferase catalyzes the conversion of PA into CDP-diacylglycerol. Fifth, CDP-diacylglycerol--glycerol-3-phosphate 3-phosphatidyltransferase synthesizes phosphatidylglycerophosphate (PGP). Sixth, phosphatidylglycerophosphatase and protein-tyrosine phosphatase dephosphorylates PGP to form phosphatidylglycerol (PG). Last, cardiolipin synthase catalyzes the synthesis of cardiolipin by transferring a phosphatidyl group from a second CDP-diacylglycerol to PG. It requires a divalent metal cation cofactor.

References:
PMID 3027100, PMID 3755721, PMID 3015943, PMID 1721057, PMID 16682971, PMID 16141072